A KEGG organism pathway
Organism: Equus caballus (horse) (Eukaryotes > Animals > Mammals > Perissodactyla) (part 1 of 15)
Genes are placed on KEGG's reference pathway by orthology. The organism may not use every step.

## Reaction sequence 1
1) Cholesterol <=> 7alpha-Hydroxycholesterol. Cholesterol + Oxygen + [Reduced NADPH---hemoprotein reductase] <=> 7alpha-Hydroxycholesterol + [Oxidized NADPH---hemoprotein reductase] + H2O (R01463, EC 1.14.14.23). Catalysed by cholesterol 7alpha-monooxygenase: CYP7A1 (100052888).
2) 7alpha-Hydroxycholesterol <=> 7alpha-Hydroxycholest-4-en-3-one. 7alpha-Hydroxycholesterol + NAD+ <=> 7alpha-Hydroxycholest-4-en-3-one + NADH + H+ (R04263, EC 1.1.1.181). Catalysed by cholest-5-ene-3beta,7alpha-diol 3beta-dehydrogenase: HSD3B7 (100063491).
3) 7alpha-Hydroxycholest-4-en-3-one <=> 4-Cholesten-7alpha,12alpha-diol-3-one. 7alpha-Hydroxycholest-4-en-3-one + [Reduced NADPH---hemoprotein reductase] + Oxygen <=> 4-Cholesten-7alpha,12alpha-diol-3-one + [Oxidized NADPH---hemoprotein reductase] + H2O (R04826, EC 1.14.14.139). Catalysed by sterol 12-alpha-hydroxylase: CYP8B1 (100054970).
4) 4-Cholesten-7alpha,12alpha-diol-3-one <=> 7alpha,12alpha-Dihydroxy-5beta-cholestan-3-one. 7alpha,12alpha-Dihydroxy-5beta-cholestan-3-one + NADP+ <=> 4-Cholesten-7alpha,12alpha-diol-3-one + NADPH + H+ (R04823, EC 1.3.1.3). Catalysed by 3-oxo-5-beta-steroid 4-dehydrogenase: AKR1D1 (100066919).
5) 7alpha,12alpha-Dihydroxy-5beta-cholestan-3-one <=> 3alpha,7alpha,12alpha-Trihydroxy-5beta-cholestane. 3alpha,7alpha,12alpha-Trihydroxy-5beta-cholestane + NAD+ <=> 7alpha,12alpha-Dihydroxy-5beta-cholestan-3-one + NADH + H+ (R04824, EC 1.1.1.50). Catalysed by 3alpha-hydroxysteroid 3-dehydrogenase / chlordecone reductase: 100057251. Alternatively: 3alpha,7alpha,12alpha-Trihydroxy-5beta-cholestane + NADP+ <=> 7alpha,12alpha-Dihydroxy-5beta-cholestan-3-one + NADPH + H+ (R04825, EC 1.1.1.50). Catalysed by 3alpha-hydroxysteroid 3-dehydrogenase / chlordecone reductase: 100057251.
6) 3alpha,7alpha,12alpha-Trihydroxy-5beta-cholestane <=> 3alpha,7alpha,12alpha,26-Tetrahydroxy-5beta-cholestane. 3alpha,7alpha,12alpha-Trihydroxy-5beta-cholestane + Oxygen + 2 H+ + 2 Reduced adrenal ferredoxin <=> 3alpha,7alpha,12alpha,26-Tetrahydroxy-5beta-cholestane + H2O + 2 Oxidized adrenal ferredoxin (R04807, EC 1.14.15.15). Catalysed by cholestanetriol 26-monooxygenase: CYP27A1 (100055936).
7) 3alpha,7alpha,12alpha,26-Tetrahydroxy-5beta-cholestane <=> 3alpha,7alpha,12alpha-Trihydroxy-5beta-cholestan-26-al (R08759, EC 1.14.15.15). Catalysed by cholestanetriol 26-monooxygenase: CYP27A1.
8) 3alpha,7alpha,12alpha-Trihydroxy-5beta-cholestan-26-al <=> 3alpha,7alpha,12alpha-Trihydroxy-5beta-cholestanoate. 3alpha,7alpha,12alpha-Trihydroxy-5beta-cholestan-26-al + Oxygen + 2 H+ + 2 Reduced adrenal ferredoxin <=> 3alpha,7alpha,12alpha-Trihydroxy-5beta-cholestanoate + H2O + 2 Oxidized adrenal ferredoxin (R08761, EC 1.14.15.15). Catalysed by cholestanetriol 26-monooxygenase: CYP27A1.
9) 3alpha,7alpha,12alpha-Trihydroxy-5beta-cholestanoate <=> (25R)-3alpha,7alpha,12alpha-Trihydroxy-5beta-cholestan-26-oyl-CoA. 3alpha,7alpha,12alpha-Trihydroxy-5beta-cholestanoate + ATP + CoA <=> (25R)-3alpha,7alpha,12alpha-Trihydroxy-5beta-cholestan-26-oyl-CoA + AMP + Diphosphate (R08733, EC 6.2.1.7). Catalysed by solute carrier family 27 (fatty acid transporter), member 5: SLC27A5 (100051678).
10) (25R)-3alpha,7alpha,12alpha-Trihydroxy-5beta-cholestan-26-oyl-CoA <=> (25S)-3alpha,7alpha,12alpha-Trihydroxy-5beta-cholestan-26-oyl-CoA (R08734, EC 5.1.99.4). Catalysed by alpha-methylacyl-CoA racemase: AMACR (100054088).
11) (25S)-3alpha,7alpha,12alpha-Trihydroxy-5beta-cholestan-26-oyl-CoA <=> (24E)-3alpha,7alpha,12alpha-Trihydroxy-5beta-cholest-24-enoyl-CoA. (25S)-3alpha,7alpha,12alpha-Trihydroxy-5beta-cholestan-26-oyl-CoA + Acceptor <=> (24E)-3alpha,7alpha,12alpha-Trihydroxy-5beta-cholest-24-enoyl-CoA + Reduced acceptor (R08735, EC 1.17.99.3). Catalysed by 3alpha,7alpha,12alpha-trihydroxy-5beta-cholestanoyl-CoA 24-hydroxylase: ACOX2 (100050425).
12) (24E)-3alpha,7alpha,12alpha-Trihydroxy-5beta-cholest-24-enoyl-CoA <=> (24R,25R)-3alpha,7alpha,12alpha,24-Tetrahydroxy-5beta-cholestanoyl-CoA. (24R,25R)-3alpha,7alpha,12alpha,24-Tetrahydroxy-5beta-cholestanoyl-CoA <=> (24E)-3alpha,7alpha,12alpha-Trihydroxy-5beta-cholest-24-enoyl-CoA + H2O (R04813, EC 4.2.1.107). Catalysed by (3R)-3-hydroxyacyl-CoA dehydrogenase / 3a,7a,12a-trihydroxy-5b-cholest-24-enoyl-CoA hydratase / enoyl-CoA hydratase 2: HSD17B4 (100034046).
13) (24R,25R)-3alpha,7alpha,12alpha,24-Tetrahydroxy-5beta-cholestanoyl-CoA <=> 3alpha,7alpha,12alpha-Trihydroxy-5beta-24-oxocholestanoyl-CoA. (24R,25R)-3alpha,7alpha,12alpha,24-Tetrahydroxy-5beta-cholestanoyl-CoA + NAD+ <=> 3alpha,7alpha,12alpha-Trihydroxy-5beta-24-oxocholestanoyl-CoA + NADH + H+ (R04812, EC 1.1.1.-). Catalysed by (3R)-3-hydroxyacyl-CoA dehydrogenase / 3a,7a,12a-trihydroxy-5b-cholest-24-enoyl-CoA hydratase / enoyl-CoA hydratase 2: HSD17B4.
14) 3alpha,7alpha,12alpha-Trihydroxy-5beta-24-oxocholestanoyl-CoA <=> Choloyl-CoA. Propanoyl-CoA + Choloyl-CoA <=> CoA + 3alpha,7alpha,12alpha-Trihydroxy-5beta-24-oxocholestanoyl-CoA (R03719, EC 2.3.1.176). Catalysed by sterol carrier protein 2: SCP2 (100061338).
15) Choloyl-CoA <=> Cholic acid. Choloyl-CoA + H2O <=> Cholic acid + CoA (R07296, EC 3.1.2.27). Catalysed by bile acid-CoA:amino acid N-acyltransferase: BAAT (100054567), ACNAT (100063137); acyl-CoA thioesterase 8: ACOT8 (100056378).
16) From the product of step 2: 7alpha-Hydroxycholest-4-en-3-one <=> 7alpha-Hydroxy-5beta-cholestan-3-one. 7alpha-Hydroxy-5beta-cholestan-3-one + NADP+ <=> 7alpha-Hydroxycholest-4-en-3-one + NADPH + H+ (R04817, EC 1.3.1.3). Catalysed by 3-oxo-5-beta-steroid 4-dehydrogenase: AKR1D1.
17) 7alpha-Hydroxy-5beta-cholestan-3-one <=> 3alpha,7alpha-Dihydroxy-5beta-cholestane. 3alpha,7alpha-Dihydroxy-5beta-cholestane + NAD+ <=> 7alpha-Hydroxy-5beta-cholestan-3-one + NADH + H+ (R04818, EC 1.1.1.50). Catalysed by 3alpha-hydroxysteroid 3-dehydrogenase / chlordecone reductase: 100057251. Alternatively: 3alpha,7alpha-Dihydroxy-5beta-cholestane + NADP+ <=> 7alpha-Hydroxy-5beta-cholestan-3-one + NADPH + H+ (R04819, EC 1.1.1.50). Catalysed by 3alpha-hydroxysteroid 3-dehydrogenase / chlordecone reductase: 100057251.
18) 3alpha,7alpha-Dihydroxy-5beta-cholestane <=> 3alpha,7alpha,26-Trihydroxy-5beta-cholestane. 3alpha,7alpha-Dihydroxy-5beta-cholestane + Oxygen + 2 H+ + 2 Reduced adrenal ferredoxin <=> 3alpha,7alpha,26-Trihydroxy-5beta-cholestane + H2O + 2 Oxidized adrenal ferredoxin (R04806, EC 1.14.15.15). Catalysed by cholestanetriol 26-monooxygenase: CYP27A1.
19) 3alpha,7alpha,26-Trihydroxy-5beta-cholestane <=> 3alpha,7alpha-Dihydroxy-5beta-cholestan-26-al (R08758, EC 1.14.15.15). Catalysed by cholestanetriol 26-monooxygenase: CYP27A1.
20) 3alpha,7alpha-Dihydroxy-5beta-cholestan-26-al <=> 3alpha,7alpha-Dihydroxy-5beta-cholestanate. 3alpha,7alpha-Dihydroxy-5beta-cholestan-26-al + Oxygen + 2 H+ + 2 Reduced adrenal ferredoxin <=> 3alpha,7alpha-Dihydroxy-5beta-cholestanate + H2O + 2 Oxidized adrenal ferredoxin (R08760, EC 1.14.15.15). Catalysed by cholestanetriol 26-monooxygenase: CYP27A1.
21) 3alpha,7alpha-Dihydroxy-5beta-cholestanate <=> (25R)-3alpha,7alpha-Dihydroxy-5beta-cholestanoyl-CoA. 3alpha,7alpha-Dihydroxy-5beta-cholestanate + ATP + CoA <=> (25R)-3alpha,7alpha-Dihydroxy-5beta-cholestanoyl-CoA + AMP + Diphosphate (R08738, EC 6.2.1.7). Catalysed by solute carrier family 27 (fatty acid transporter), member 5: SLC27A5.
22) (25R)-3alpha,7alpha-Dihydroxy-5beta-cholestanoyl-CoA <=> (25S)-3alpha,7alpha-Dihydroxy-5beta-cholestanoyl-CoA (R08739, EC 5.1.99.4). Catalysed by alpha-methylacyl-CoA racemase: AMACR.
23) (25S)-3alpha,7alpha-Dihydroxy-5beta-cholestanoyl-CoA <=> (24E)-3alpha,7alpha-Dihydroxy-5beta-cholest-24-enoyl-CoA. (25S)-3alpha,7alpha-Dihydroxy-5beta-cholestanoyl-CoA + Acceptor <=> (24E)-3alpha,7alpha-Dihydroxy-5beta-cholest-24-enoyl-CoA + Reduced acceptor (R08740, EC 1.17.99.3). Catalysed by 3alpha,7alpha,12alpha-trihydroxy-5beta-cholestanoyl-CoA 24-hydroxylase: ACOX2.
24) (24E)-3alpha,7alpha-Dihydroxy-5beta-cholest-24-enoyl-CoA <=> (24R,25R)-3alpha,7alpha,24-Trihydroxy-5beta-cholestanoyl-CoA. (24E)-3alpha,7alpha-Dihydroxy-5beta-cholest-24-enoyl-CoA + H2O <=> (24R,25R)-3alpha,7alpha,24-Trihydroxy-5beta-cholestanoyl-CoA (R04809, EC 4.2.1.107). Catalysed by (3R)-3-hydroxyacyl-CoA dehydrogenase / 3a,7a,12a-trihydroxy-5b-cholest-24-enoyl-CoA hydratase / enoyl-CoA hydratase 2: HSD17B4.
25) (24R,25R)-3alpha,7alpha,24-Trihydroxy-5beta-cholestanoyl-CoA <=> 3alpha,7alpha-Dihydroxy-5beta-24-oxocholestanoyl-CoA. (24R,25R)-3alpha,7alpha,24-Trihydroxy-5beta-cholestanoyl-CoA + NAD+ <=> 3alpha,7alpha-Dihydroxy-5beta-24-oxocholestanoyl-CoA + NADH + H+ (R04810, EC 1.1.1.-). Catalysed by (3R)-3-hydroxyacyl-CoA dehydrogenase / 3a,7a,12a-trihydroxy-5b-cholest-24-enoyl-CoA hydratase / enoyl-CoA hydratase 2: HSD17B4.
26) 3alpha,7alpha-Dihydroxy-5beta-24-oxocholestanoyl-CoA <=> Chenodeoxycholoyl-CoA. Propanoyl-CoA + Chenodeoxycholoyl-CoA <=> CoA + 3alpha,7alpha-Dihydroxy-5beta-24-oxocholestanoyl-CoA (R04811, EC 2.3.1.176). Catalysed by sterol carrier protein 2: SCP2.
27) Chenodeoxycholoyl-CoA <=> Chenodeoxycholate. Chenodeoxycholate + CoA <=> Chenodeoxycholoyl-CoA + H2O (R03974, EC 3.1.2.27). Catalysed by bile acid-CoA:amino acid N-acyltransferase: BAAT, ACNAT; acyl-CoA thioesterase 8: ACOT8.

## Reaction sequence 2
1) Acetyl-[acyl-carrier protein] + Malonyl-[acyl-carrier protein] <=> Acetoacetyl-[acp]. Acetyl-[acyl-carrier protein] + Malonyl-[acyl-carrier protein] <=> Acetoacetyl-[acp] + CO2 + Acyl-carrier protein (R04355, EC 2.3.1.179, 2.3.1.85). Catalysed by fatty acid synthase, animal type: FASN (100057311); 3-oxoacyl-[acyl-carrier-protein] synthase II: OXSM (100051475).
2) Acetoacetyl-[acp] <=> (3R)-3-Hydroxybutanoyl-[acyl-carrier protein]. (3R)-3-Hydroxybutanoyl-[acyl-carrier protein] + NADP+ <=> Acetoacetyl-[acp] + NADPH + H+ (R04533, EC 2.3.1.85, 1.1.1.-). Catalysed by fatty acid synthase, animal type: FASN; carbonyl reductase 4 / 3-oxoacyl-[acyl-carrier protein] reductase beta subunit: CBR4 (100061412).
3) (3R)-3-Hydroxybutanoyl-[acyl-carrier protein] <=> But-2-enoyl-[acyl-carrier protein]. (3R)-3-Hydroxybutanoyl-[acyl-carrier protein] <=> But-2-enoyl-[acyl-carrier protein] + H2O (R04428, EC 2.3.1.85, 4.2.1.-). Catalysed by fatty acid synthase, animal type: FASN; 3-hydroxyacyl-thioester dehydratase, animal type: HTD2 (111768318).
4) But-2-enoyl-[acyl-carrier protein] <=> Butyryl-[acp]. Butyryl-[acp] + NADP+ <=> But-2-enoyl-[acyl-carrier protein] + NADPH + H+ (R04430, EC 2.3.1.85, 1.3.1.-). Catalysed by fatty acid synthase, animal type: FASN; mitochondrial enoyl-[acyl-carrier protein] reductase / trans-2-enoyl-CoA reductase: MECR (100070598).
5) Butyryl-[acp] + Malonyl-[acyl-carrier protein] <=> 3-Oxohexanoyl-[acp]. Butyryl-[acp] + Malonyl-[acyl-carrier protein] <=> 3-Oxohexanoyl-[acp] + CO2 + Acyl-carrier protein (R04952, EC 2.3.1.179, 2.3.1.85). Catalysed by fatty acid synthase, animal type: FASN; 3-oxoacyl-[acyl-carrier-protein] synthase II: OXSM.
6) 3-Oxohexanoyl-[acp] <=> (3R)-3-Hydroxyhexanoyl-[acyl-carrier protein]. (3R)-3-Hydroxyhexanoyl-[acyl-carrier protein] + NADP+ <=> 3-Oxohexanoyl-[acp] + NADPH + H+ (R04953, EC 2.3.1.85, 1.1.1.-). Catalysed by fatty acid synthase, animal type: FASN; carbonyl reductase 4 / 3-oxoacyl-[acyl-carrier protein] reductase beta subunit: CBR4.
7) (3R)-3-Hydroxyhexanoyl-[acyl-carrier protein] <=> trans-Hex-2-enoyl-[acp]. (3R)-3-Hydroxyhexanoyl-[acyl-carrier protein] <=> trans-Hex-2-enoyl-[acp] + H2O (R04954, EC 2.3.1.85, 4.2.1.-). Catalysed by fatty acid synthase, animal type: FASN; 3-hydroxyacyl-thioester dehydratase, animal type: HTD2.
8) trans-Hex-2-enoyl-[acp] <=> Hexanoyl-[acp]. Hexanoyl-[acp] + NADP+ <=> trans-Hex-2-enoyl-[acp] + NADPH + H+ (R04956, EC 2.3.1.85, 1.3.1.-). Catalysed by fatty acid synthase, animal type: FASN; mitochondrial enoyl-[acyl-carrier protein] reductase / trans-2-enoyl-CoA reductase: MECR.
9) Hexanoyl-[acp] + Malonyl-[acyl-carrier protein] <=> 3-Oxooctanoyl-[acp]. Hexanoyl-[acp] + Malonyl-[acyl-carrier protein] <=> 3-Oxooctanoyl-[acp] + CO2 + Acyl-carrier protein (R04957, EC 2.3.1.179, 2.3.1.85). Catalysed by fatty acid synthase, animal type: FASN; 3-oxoacyl-[acyl-carrier-protein] synthase II: OXSM.
10) 3-Oxooctanoyl-[acp] <=> (3R)-3-Hydroxyoctanoyl-[acyl-carrier protein]. (3R)-3-Hydroxyoctanoyl-[acyl-carrier protein] + NADP+ <=> 3-Oxooctanoyl-[acp] + NADPH + H+ (R04536, EC 2.3.1.85, 1.1.1.-). Catalysed by fatty acid synthase, animal type: FASN; carbonyl reductase 4 / 3-oxoacyl-[acyl-carrier protein] reductase beta subunit: CBR4.
11) (3R)-3-Hydroxyoctanoyl-[acyl-carrier protein] <=> trans-Oct-2-enoyl-[acp]. (3R)-3-Hydroxyoctanoyl-[acyl-carrier protein] <=> trans-Oct-2-enoyl-[acp] + H2O (R04537, EC 2.3.1.85, 4.2.1.-). Catalysed by fatty acid synthase, animal type: FASN; 3-hydroxyacyl-thioester dehydratase, animal type: HTD2.
12) trans-Oct-2-enoyl-[acp] <=> Octanoyl-[acp]. Octanoyl-[acp] + NADP+ <=> trans-Oct-2-enoyl-[acp] + NADPH + H+ (R04959, EC 2.3.1.85, 1.3.1.-). Catalysed by fatty acid synthase, animal type: FASN; mitochondrial enoyl-[acyl-carrier protein] reductase / trans-2-enoyl-CoA reductase: MECR.
13) Octanoyl-[acp] + Malonyl-[acyl-carrier protein] <=> 3-Oxodecanoyl-[acp]. Octanoyl-[acp] + Malonyl-[acyl-carrier protein] <=> 3-Oxodecanoyl-[acp] + CO2 + Acyl-carrier protein (R04960, EC 2.3.1.179, 2.3.1.85). Catalysed by fatty acid synthase, animal type: FASN; 3-oxoacyl-[acyl-carrier-protein] synthase II: OXSM.
14) 3-Oxodecanoyl-[acp] <=> (3R)-3-Hydroxydecanoyl-[acyl-carrier protein]. (3R)-3-Hydroxydecanoyl-[acyl-carrier protein] + NADP+ <=> 3-Oxodecanoyl-[acp] + NADPH (R04534, EC 2.3.1.85, 1.1.1.-). Catalysed by fatty acid synthase, animal type: FASN; carbonyl reductase 4 / 3-oxoacyl-[acyl-carrier protein] reductase beta subunit: CBR4.
15) (3R)-3-Hydroxydecanoyl-[acyl-carrier protein] <=> trans-Dec-2-enoyl-[acp]. (3R)-3-Hydroxydecanoyl-[acyl-carrier protein] <=> trans-Dec-2-enoyl-[acp] + H2O (R04535, EC 2.3.1.85, 4.2.1.-). Catalysed by fatty acid synthase, animal type: FASN; 3-hydroxyacyl-thioester dehydratase, animal type: HTD2.
16) trans-Dec-2-enoyl-[acp] <=> Decanoyl-[acp]. Decanoyl-[acp] + NADP+ <=> trans-Dec-2-enoyl-[acp] + NADPH + H+ (R04962, EC 2.3.1.85, 1.3.1.-). Catalysed by fatty acid synthase, animal type: FASN; mitochondrial enoyl-[acyl-carrier protein] reductase / trans-2-enoyl-CoA reductase: MECR.
17) Decanoyl-[acp] + Malonyl-[acyl-carrier protein] <=> 3-Oxododecanoyl-[acp]. Decanoyl-[acp] + Malonyl-[acyl-carrier protein] <=> 3-Oxododecanoyl-[acp] + CO2 + Acyl-carrier protein (R04963, EC 2.3.1.179, 2.3.1.85). Catalysed by fatty acid synthase, animal type: FASN; 3-oxoacyl-[acyl-carrier-protein] synthase II: OXSM.
18) 3-Oxododecanoyl-[acp] <=> (3R)-3-Hydroxydodecanoyl-[acyl-carrier protein]. (3R)-3-Hydroxydodecanoyl-[acyl-carrier protein] + NADP+ <=> 3-Oxododecanoyl-[acp] + NADPH + H+ (R04964, EC 2.3.1.85, 1.1.1.-). Catalysed by fatty acid synthase, animal type: FASN; carbonyl reductase 4 / 3-oxoacyl-[acyl-carrier protein] reductase beta subunit: CBR4.
19) (3R)-3-Hydroxydodecanoyl-[acyl-carrier protein] <=> trans-Dodec-2-enoyl-[acp]. (3R)-3-Hydroxydodecanoyl-[acyl-carrier protein] <=> trans-Dodec-2-enoyl-[acp] + H2O (R04965, EC 2.3.1.85, 4.2.1.-). Catalysed by fatty acid synthase, animal type: FASN; 3-hydroxyacyl-thioester dehydratase, animal type: HTD2.
20) trans-Dodec-2-enoyl-[acp] <=> Dodecanoyl-[acyl-carrier protein]. Dodecanoyl-[acyl-carrier protein] + NADP+ <=> trans-Dodec-2-enoyl-[acp] + NADPH + H+ (R04725, EC 2.3.1.85, 1.3.1.-). Catalysed by fatty acid synthase, animal type: FASN; mitochondrial enoyl-[acyl-carrier protein] reductase / trans-2-enoyl-CoA reductase: MECR.
21) Dodecanoyl-[acyl-carrier protein] + Malonyl-[acyl-carrier protein] <=> 3-Oxotetradecanoyl-[acp]. Dodecanoyl-[acyl-carrier protein] + Malonyl-[acyl-carrier protein] <=> 3-Oxotetradecanoyl-[acp] + CO2 + Acyl-carrier protein (R04726, EC 2.3.1.179, 2.3.1.85). Catalysed by fatty acid synthase, animal type: FASN; 3-oxoacyl-[acyl-carrier-protein] synthase II: OXSM.
22) 3-Oxotetradecanoyl-[acp] <=> (3R)-3-Hydroxytetradecanoyl-[acyl-carrier protein]. (3R)-3-Hydroxytetradecanoyl-[acyl-carrier protein] + NADP+ <=> 3-Oxotetradecanoyl-[acp] + NADPH + H+ (R04566, EC 2.3.1.85, 1.1.1.-). Catalysed by fatty acid synthase, animal type: FASN; carbonyl reductase 4 / 3-oxoacyl-[acyl-carrier protein] reductase beta subunit: CBR4.
23) (3R)-3-Hydroxytetradecanoyl-[acyl-carrier protein] <=> trans-Tetradec-2-enoyl-[acp]. (3R)-3-Hydroxytetradecanoyl-[acyl-carrier protein] <=> trans-Tetradec-2-enoyl-[acp] + H2O (R04568, EC 2.3.1.85, 4.2.1.-). Catalysed by fatty acid synthase, animal type: FASN; 3-hydroxyacyl-thioester dehydratase, animal type: HTD2.
24) trans-Tetradec-2-enoyl-[acp] <=> Tetradecanoyl-[acp]. Tetradecanoyl-[acp] + NADP+ <=> trans-Tetradec-2-enoyl-[acp] + NADPH + H+ (R04967, EC 2.3.1.85, 1.3.1.-). Catalysed by fatty acid synthase, animal type: FASN; mitochondrial enoyl-[acyl-carrier protein] reductase / trans-2-enoyl-CoA reductase: MECR.
25) Tetradecanoyl-[acp] + Malonyl-[acyl-carrier protein] <=> 3-Oxohexadecanoyl-[acp]. Tetradecanoyl-[acp] + Malonyl-[acyl-carrier protein] <=> 3-Oxohexadecanoyl-[acp] + CO2 + Acyl-carrier protein (R04968, EC 2.3.1.179, 2.3.1.85). Catalysed by fatty acid synthase, animal type: FASN; 3-oxoacyl-[acyl-carrier-protein] synthase II: OXSM.
26) 3-Oxohexadecanoyl-[acp] <=> (3R)-3-Hydroxypalmitoyl-[acyl-carrier protein]. (3R)-3-Hydroxypalmitoyl-[acyl-carrier protein] + NADP+ <=> 3-Oxohexadecanoyl-[acp] + NADPH + H+ (R04543, EC 2.3.1.85, 1.1.1.-). Catalysed by fatty acid synthase, animal type: FASN; carbonyl reductase 4 / 3-oxoacyl-[acyl-carrier protein] reductase beta subunit: CBR4.
27) (3R)-3-Hydroxypalmitoyl-[acyl-carrier protein] <=> trans-Hexadec-2-enoyl-[acp]. (3R)-3-Hydroxypalmitoyl-[acyl-carrier protein] <=> trans-Hexadec-2-enoyl-[acp] + H2O (R04544, EC 2.3.1.85, 4.2.1.-). Catalysed by fatty acid synthase, animal type: FASN; 3-hydroxyacyl-thioester dehydratase, animal type: HTD2.
28) trans-Hexadec-2-enoyl-[acp] <=> Hexadecanoyl-[acp]. Hexadecanoyl-[acp] + NADP+ <=> trans-Hexadec-2-enoyl-[acp] + NADPH + H+ (R04970, EC 2.3.1.85, 1.3.1.-). Catalysed by fatty acid synthase, animal type: FASN; mitochondrial enoyl-[acyl-carrier protein] reductase / trans-2-enoyl-CoA reductase: MECR.

## Reaction sequence 3
1) Palmitoyl-CoA <=> trans-Hexadec-2-enoyl-CoA. Palmitoyl-CoA + FAD <=> trans-Hexadec-2-enoyl-CoA + FADH2 (R01279, EC 1.3.3.6, 1.3.8.7, 1.3.8.8, 1.3.8.9). Catalysed by acyl-CoA oxidase: ACOX1 (100051466), ACOX3 (100056690); acyl-CoA dehydrogenase: ACADM (100067343); long-chain-acyl-CoA dehydrogenase: ACADL (100066893); very long chain acyl-CoA dehydrogenase: ACADVL (100061583).
2) trans-Hexadec-2-enoyl-CoA <=> (S)-3-Hydroxyhexadecanoyl-CoA. (S)-3-Hydroxyhexadecanoyl-CoA <=> trans-Hexadec-2-enoyl-CoA + H2O (R04738, EC 4.2.1.17). Catalysed by enoyl-CoA hydratase: ECHS1 (100066748); enoyl-CoA hydratase / 3-hydroxyacyl-CoA dehydrogenase / 3,2-trans-enoyl-CoA isomerase: EHHADH (100067714); enoyl-CoA hydratase / long-chain 3-hydroxyacyl-CoA dehydrogenase: HADHA (100071381).
3) (S)-3-Hydroxyhexadecanoyl-CoA <=> 3-Oxopalmitoyl-CoA. (S)-3-Hydroxyhexadecanoyl-CoA + NAD+ <=> 3-Oxopalmitoyl-CoA + NADH + H+ (R04737, EC 1.1.1.211, 1.1.1.35). Catalysed by 3-hydroxyacyl-CoA dehydrogenase: HADH (100072956); enoyl-CoA hydratase / 3-hydroxyacyl-CoA dehydrogenase / 3,2-trans-enoyl-CoA isomerase: EHHADH; enoyl-CoA hydratase / long-chain 3-hydroxyacyl-CoA dehydrogenase: HADHA.
4) 3-Oxopalmitoyl-CoA <=> Tetradecanoyl-CoA + Acetyl-CoA. Tetradecanoyl-CoA + Acetyl-CoA <=> CoA + 3-Oxopalmitoyl-CoA (R03991, EC 2.3.1.16). Catalysed by acetyl-CoA acyltransferase 2: ACAA2 (100069345); acetyl-CoA acyltransferase: HADHB (100071371); acetyl-CoA acyltransferase 1: ACAA1 (100050082).
5) Tetradecanoyl-CoA <=> trans-Tetradec-2-enoyl-CoA. Tetradecanoyl-CoA + FAD <=> trans-Tetradec-2-enoyl-CoA + FADH2 (R03990, EC 1.3.3.6, 1.3.8.7, 1.3.8.8, 1.3.8.9). Catalysed by acyl-CoA oxidase: ACOX1, ACOX3; acyl-CoA dehydrogenase: ACADM; long-chain-acyl-CoA dehydrogenase: ACADL; very long chain acyl-CoA dehydrogenase: ACADVL.
6) trans-Tetradec-2-enoyl-CoA <=> (S)-3-Hydroxytetradecanoyl-CoA. (S)-3-Hydroxytetradecanoyl-CoA <=> trans-Tetradec-2-enoyl-CoA + H2O (R04740, EC 4.2.1.17). Catalysed by enoyl-CoA hydratase: ECHS1; enoyl-CoA hydratase / 3-hydroxyacyl-CoA dehydrogenase / 3,2-trans-enoyl-CoA isomerase: EHHADH; enoyl-CoA hydratase / long-chain 3-hydroxyacyl-CoA dehydrogenase: HADHA.
7) (S)-3-Hydroxytetradecanoyl-CoA <=> 3-Oxotetradecanoyl-CoA. (S)-3-Hydroxytetradecanoyl-CoA + NAD+ <=> 3-Oxotetradecanoyl-CoA + NADH (R04739, EC 1.1.1.211, 1.1.1.35). Catalysed by 3-hydroxyacyl-CoA dehydrogenase: HADH; enoyl-CoA hydratase / 3-hydroxyacyl-CoA dehydrogenase / 3,2-trans-enoyl-CoA isomerase: EHHADH; enoyl-CoA hydratase / long-chain 3-hydroxyacyl-CoA dehydrogenase: HADHA.
8) 3-Oxotetradecanoyl-CoA <=> Lauroyl-CoA + Acetyl-CoA. Lauroyl-CoA + Acetyl-CoA <=> CoA + 3-Oxotetradecanoyl-CoA (R03858, EC 2.3.1.16). Catalysed by acetyl-CoA acyltransferase 2: ACAA2; acetyl-CoA acyltransferase: HADHB; acetyl-CoA acyltransferase 1: ACAA1.
9) Lauroyl-CoA <=> 2-trans-Dodecenoyl-CoA. Lauroyl-CoA + FAD <=> 2-trans-Dodecenoyl-CoA + FADH2 (R03857, EC 1.3.3.6, 1.3.8.7, 1.3.8.8). Catalysed by acyl-CoA oxidase: ACOX1, ACOX3; acyl-CoA dehydrogenase: ACADM; long-chain-acyl-CoA dehydrogenase: ACADL.
10) 2-trans-Dodecenoyl-CoA <=> (S)-3-Hydroxydodecanoyl-CoA. (S)-3-Hydroxydodecanoyl-CoA <=> 2-trans-Dodecenoyl-CoA + H2O (R04170, EC 4.2.1.17). Catalysed by enoyl-CoA hydratase: ECHS1; enoyl-CoA hydratase / 3-hydroxyacyl-CoA dehydrogenase / 3,2-trans-enoyl-CoA isomerase: EHHADH; enoyl-CoA hydratase / long-chain 3-hydroxyacyl-CoA dehydrogenase: HADHA.
11) (S)-3-Hydroxydodecanoyl-CoA <=> 3-Oxododecanoyl-CoA. (S)-3-Hydroxydodecanoyl-CoA + NAD+ <=> 3-Oxododecanoyl-CoA + NADH + H+ (R04741, EC 1.1.1.211, 1.1.1.35). Catalysed by 3-hydroxyacyl-CoA dehydrogenase: HADH; enoyl-CoA hydratase / 3-hydroxyacyl-CoA dehydrogenase / 3,2-trans-enoyl-CoA isomerase: EHHADH; enoyl-CoA hydratase / long-chain 3-hydroxyacyl-CoA dehydrogenase: HADHA.
12) 3-Oxododecanoyl-CoA <=> Decanoyl-CoA + Acetyl-CoA. Decanoyl-CoA + Acetyl-CoA <=> CoA + 3-Oxododecanoyl-CoA (R04742, EC 2.3.1.16). Catalysed by acetyl-CoA acyltransferase 2: ACAA2; acetyl-CoA acyltransferase: HADHB; acetyl-CoA acyltransferase 1: ACAA1.
13) Decanoyl-CoA <=> trans-Dec-2-enoyl-CoA. Decanoyl-CoA + FAD <=> trans-Dec-2-enoyl-CoA + FADH2 (R04754, EC 1.3.3.6, 1.3.8.7, 1.3.8.8). Catalysed by acyl-CoA oxidase: ACOX1, ACOX3; acyl-CoA dehydrogenase: ACADM; long-chain-acyl-CoA dehydrogenase: ACADL.
14) trans-Dec-2-enoyl-CoA <=> (S)-Hydroxydecanoyl-CoA. (S)-Hydroxydecanoyl-CoA <=> trans-Dec-2-enoyl-CoA + H2O (R04744, EC 4.2.1.17). Catalysed by enoyl-CoA hydratase: ECHS1; enoyl-CoA hydratase / 3-hydroxyacyl-CoA dehydrogenase / 3,2-trans-enoyl-CoA isomerase: EHHADH; enoyl-CoA hydratase / long-chain 3-hydroxyacyl-CoA dehydrogenase: HADHA.
15) (S)-Hydroxydecanoyl-CoA <=> 3-Oxodecanoyl-CoA. (S)-Hydroxydecanoyl-CoA + NAD+ <=> 3-Oxodecanoyl-CoA + NADH + H+ (R04743, EC 1.1.1.211, 1.1.1.35). Catalysed by 3-hydroxyacyl-CoA dehydrogenase: HADH; enoyl-CoA hydratase / 3-hydroxyacyl-CoA dehydrogenase / 3,2-trans-enoyl-CoA isomerase: EHHADH; enoyl-CoA hydratase / long-chain 3-hydroxyacyl-CoA dehydrogenase: HADHA.
16) 3-Oxodecanoyl-CoA <=> Octanoyl-CoA + Acetyl-CoA. Octanoyl-CoA + Acetyl-CoA <=> CoA + 3-Oxodecanoyl-CoA (R03778, EC 2.3.1.16). Catalysed by acetyl-CoA acyltransferase 2: ACAA2; acetyl-CoA acyltransferase: HADHB; acetyl-CoA acyltransferase 1: ACAA1.
17) Octanoyl-CoA <=> trans-Oct-2-enoyl-CoA. Octanoyl-CoA + FAD <=> trans-Oct-2-enoyl-CoA + FADH2 (R03777, EC 1.3.3.6, 1.3.8.7, 1.3.8.8). Catalysed by acyl-CoA oxidase: ACOX1, ACOX3; acyl-CoA dehydrogenase: ACADM; long-chain-acyl-CoA dehydrogenase: ACADL.
18) trans-Oct-2-enoyl-CoA <=> (S)-3-Hydroxyoctanoyl-CoA. (S)-3-Hydroxyoctanoyl-CoA <=> trans-Oct-2-enoyl-CoA + H2O (R04746, EC 4.2.1.17). Catalysed by enoyl-CoA hydratase: ECHS1; enoyl-CoA hydratase / 3-hydroxyacyl-CoA dehydrogenase / 3,2-trans-enoyl-CoA isomerase: EHHADH; enoyl-CoA hydratase / long-chain 3-hydroxyacyl-CoA dehydrogenase: HADHA.
19) (S)-3-Hydroxyoctanoyl-CoA <=> 3-Oxooctanoyl-CoA. (S)-3-Hydroxyoctanoyl-CoA + NAD+ <=> 3-Oxooctanoyl-CoA + NADH + H+ (R04745, EC 1.1.1.211, 1.1.1.35). Catalysed by 3-hydroxyacyl-CoA dehydrogenase: HADH; enoyl-CoA hydratase / 3-hydroxyacyl-CoA dehydrogenase / 3,2-trans-enoyl-CoA isomerase: EHHADH; enoyl-CoA hydratase / long-chain 3-hydroxyacyl-CoA dehydrogenase: HADHA.
20) 3-Oxooctanoyl-CoA <=> Hexanoyl-CoA + Acetyl-CoA. Hexanoyl-CoA + Acetyl-CoA <=> CoA + 3-Oxooctanoyl-CoA (R04747, EC 2.3.1.16). Catalysed by acetyl-CoA acyltransferase 2: ACAA2; acetyl-CoA acyltransferase: HADHB; acetyl-CoA acyltransferase 1: ACAA1.
21) Hexanoyl-CoA <=> trans-Hex-2-enoyl-CoA. Hexanoyl-CoA + FAD <=> trans-Hex-2-enoyl-CoA + FADH2 (R04751, EC 1.3.3.6, 1.3.8.1, 1.3.8.5, 1.3.8.7, 1.3.8.8). Catalysed by acyl-CoA oxidase: ACOX1, ACOX3; butyryl-CoA dehydrogenase: ACADS (100147113); acyl-CoA dehydrogenase: ACADM; long-chain-acyl-CoA dehydrogenase: ACADL; short-chain 2-methylacyl-CoA dehydrogenase: ACADSB (100057998).
22) trans-Hex-2-enoyl-CoA <=> (S)-Hydroxyhexanoyl-CoA. (S)-Hydroxyhexanoyl-CoA <=> trans-Hex-2-enoyl-CoA + H2O (R04749, EC 4.2.1.17). Catalysed by enoyl-CoA hydratase: ECHS1; enoyl-CoA hydratase / 3-hydroxyacyl-CoA dehydrogenase / 3,2-trans-enoyl-CoA isomerase: EHHADH; enoyl-CoA hydratase / long-chain 3-hydroxyacyl-CoA dehydrogenase: HADHA.
23) (S)-Hydroxyhexanoyl-CoA <=> 3-Oxohexanoyl-CoA. (S)-Hydroxyhexanoyl-CoA + NAD+ <=> 3-Oxohexanoyl-CoA + NADH + H+ (R04748, EC 1.1.1.211, 1.1.1.35). Catalysed by 3-hydroxyacyl-CoA dehydrogenase: HADH; enoyl-CoA hydratase / 3-hydroxyacyl-CoA dehydrogenase / 3,2-trans-enoyl-CoA isomerase: EHHADH; enoyl-CoA hydratase / long-chain 3-hydroxyacyl-CoA dehydrogenase: HADHA.
24) 3-Oxohexanoyl-CoA <=> Butanoyl-CoA + Acetyl-CoA. Acetyl-CoA + Butanoyl-CoA <=> CoA + 3-Oxohexanoyl-CoA (R01177, EC 2.3.1.16, 2.3.1.9). Catalysed by acetyl-CoA C-acetyltransferase: ACAT2 (100058892), ACAT1 (100069718); acetyl-CoA acyltransferase 2: ACAA2; acetyl-CoA acyltransferase: HADHB; acetyl-CoA acyltransferase 1: ACAA1.
25) Butanoyl-CoA <=> Crotonoyl-CoA. Butanoyl-CoA + FAD <=> FADH2 + Crotonoyl-CoA (R01175, EC 1.3.3.6, 1.3.8.1, 1.3.8.7). Catalysed by acyl-CoA oxidase: ACOX1, ACOX3; butyryl-CoA dehydrogenase: ACADS; acyl-CoA dehydrogenase: ACADM; short-chain 2-methylacyl-CoA dehydrogenase: ACADSB.
26) Crotonoyl-CoA <=> (S)-3-Hydroxybutanoyl-CoA. (S)-3-Hydroxybutanoyl-CoA <=> Crotonoyl-CoA + H2O (R03026, EC 4.2.1.17). Catalysed by enoyl-CoA hydratase: ECHS1; enoyl-CoA hydratase / 3-hydroxyacyl-CoA dehydrogenase / 3,2-trans-enoyl-CoA isomerase: EHHADH; enoyl-CoA hydratase / long-chain 3-hydroxyacyl-CoA dehydrogenase: HADHA.
27) (S)-3-Hydroxybutanoyl-CoA <=> Acetoacetyl-CoA. (S)-3-Hydroxybutanoyl-CoA + NAD+ <=> Acetoacetyl-CoA + NADH + H+ (R01975, EC 1.1.1.35). Catalysed by 3-hydroxyacyl-CoA dehydrogenase: HADH; enoyl-CoA hydratase / 3-hydroxyacyl-CoA dehydrogenase / 3,2-trans-enoyl-CoA isomerase: EHHADH.
28) Acetoacetyl-CoA <=> Acetyl-CoA. 2 Acetyl-CoA <=> CoA + Acetoacetyl-CoA (R00238, EC 2.3.1.16, 2.3.1.9). Catalysed by acetyl-CoA C-acetyltransferase: ACAT2, ACAT1; acetyl-CoA acyltransferase 2: ACAA2; acetyl-CoA acyltransferase: HADHB; acetyl-CoA acyltransferase 1: ACAA1.

This pathway is Metabolic pathways - Equus caballus (horse).
KEGG pathway ecb01100
Class: Pathway map
